One subsystem of L_lactis_NZ9000 (DriesClose/Validation-PaRMMoSaHN), a genome-scale metabolic model of an organism or community that the file does not name: 7 reactions and 3 genes.

- 2-Oxoglutarate + L-Aspartate ⇌ L-Glutamate + Oxaloacetate in the cytosol. L-Aspartate:2-oxoglutarate aminotransferase (EC 2.6.1.1), encoded by KDHFCO_00365 or KDHFCO_00920 or KDHFCO_10455.
- 2-Oxoglutarate + L-Phenylalanine ⇌ L-Glutamate + Phenylpyruvate in the cytosol. L-Phenylalanine:2-oxoglutarate aminotransferase (EC 2.6.1.1, 2.6.1.57, 2.6.1.27), encoded by KDHFCO_00365 or KDHFCO_00920 or KDHFCO_10455.
- 2-Oxoglutarate + L-Tyrosine ⇌ L-Glutamate + p-hydroxyphenylpyruvate in the cytosol. L-Tyrosine:2-oxoglutarate aminotransferase (EC 2.6.1.1), encoded by KDHFCO_00365 or KDHFCO_00920 or KDHFCO_10455.
- 2-Oxoglutarate + L-Cysteine ⇌ L-Glutamate + Mercaptopyruvate in the cytosol. L-Cysteine:2-oxoglutarate aminotransferase (EC 2.6.1.1), encoded by KDHFCO_00365 or KDHFCO_00920 or KDHFCO_10455.
- 2-Oxoglutarate + L-Cysteate ⇌ L-Glutamate + 3-Sulfopyruvate in the cytosol. L-Cysteate:2-oxoglutarate aminotransferase (EC 2.6.1.1), encoded by KDHFCO_00365 or KDHFCO_00920 or KDHFCO_10455.
- 2-Oxoglutarate + 3-Sulfinoalanine ⇌ L-Glutamate + 3-Sulfinopyruvate in the cytosol. 3-Sulfino-L-alanine:2-oxoglutarate aminotransferase (EC 2.6.1.1), encoded by KDHFCO_00365 or KDHFCO_00920 or KDHFCO_10455.
- 2-Oxoglutarate + (2S,4R)-2-amino-4-hydroxypentanedioate ⇌ L-Glutamate + (2R)-2-hydroxy-4-oxopentanedioate in the cytosol. L-erythro-4-Hydroxyglutamate:2-oxoglutarate aminotransferase (EC 2.6.1.1), encoded by KDHFCO_00365 or KDHFCO_00920 or KDHFCO_10455.

Genes: KDHFCO_00365, KDHFCO_00920, KDHFCO_10455

Subsystem: L-aspartate degradation II